Cardiolipin Biosynthesis CL(16:0/i-20:0/i-22:0/25:0) (SMP0209196, PW210889)

Organism: Homo sapiens
Category: Metabolic

Summary:
Cardiolipin (CL) is an important component of the inner mitochondrial membrane where it constitutes about 20% of the total lipid composition. It is essential for the optimal function of numerous enzymes that are involved in mitochondrial energy metabolism (Wikipedia). Cardiolipin biosynthesis occurs mainly in the mitochondria, but there also exists an alternative synthesis route for CDP-diacylglycerol that takes place in the endoplasmic reticulum. This second route may supplement this pathway. All membrane-localized enzymes are coloured dark green in the image. First, dihydroxyacetone phosphate (or glycerone phosphate) from glycolysis is used by the cytosolic enzyme glycerol-3-phosphate dehydrogenase [NAD(+)] to synthesize sn-glycerol 3-phosphate. Second, the mitochondrial outer membrane enzyme glycerol-3-phosphate acyltransferase esterifies an acyl-group to the sn-1 position of sn-glycerol 3-phosphate to form 1-acyl-sn-glycerol 3-phosphate (lysophosphatidic acid or LPA). Third, the enzyme 1-acyl-sn-glycerol-3-phosphate acyltransferase converts LPA into phosphatidic acid (PA or 1,2-diacyl-sn-glycerol 3-phosphate) by esterifying an acyl-group to the sn-2 position of the glycerol backbone. PA is then transferred to the inner mitochondrial membrane to continue cardiolipin synthesis. Fourth, magnesium-dependent phosphatidate cytidylyltransferase catalyzes the conversion of PA into CDP-diacylglycerol. Fifth, CDP-diacylglycerol--glycerol-3-phosphate 3-phosphatidyltransferase synthesizes phosphatidylglycerophosphate (PGP). Sixth, phosphatidylglycerophosphatase and protein-tyrosine phosphatase dephosphorylates PGP to form phosphatidylglycerol (PG). Last, cardiolipin synthase catalyzes the synthesis of cardiolipin by transferring a phosphatidyl group from a second CDP-diacylglycerol to PG. It requires a divalent metal cation cofactor.

Proteins:
Glycerol-3-phosphate dehydrogenase [NAD(+)], cytoplasmic (GPD1, P21695); 1-Acyl-sn-glycerol-3-phosphate acyltransferase epsilon (AGPAT5, Q9NUQ2); Phosphatidate cytidylyltransferase 2 (CDS2, O95674); CDP-diacylglycerol--glycerol-3-phosphate 3-phosphatidyltransferase, mitochondrial (PGS1, Q32NB8); Phosphatidylglycerophosphatase and protein-tyrosine phosphatase 1 (PTPMT1, Q8WUK0); Glycerol-3-phosphate acyltransferase

Genes in the diagram:
GPAM

Metabolites:
Coenzyme A; Cytidine monophosphate; Cytidine triphosphate; Dihydroxyacetone phosphate; Glycerol 3-phosphate; Hydrogen Ion; Isoeicosanoyl-CoA; LysoPA(16:0/0:0); NAD; NADH; PG(16:0/16:0); Phosphate; Pyrophosphate; Water

Reactions among these elements:
1. Dihydroxyacetone phosphate + NADH => Glycerol 3-phosphate + NAD; enzyme: Glycerol-3-phosphate dehydrogenase [NAD(+)], cytoplasmic (GPD1)

References:
PMID 16678169, PMID 21173190, PMID 22409430, PMID 16460752, PMID 24549054, PMID 7772607, PMID 14702039, PMID 17974005